AGORA 1.03 Bifidobacterium adolescentis ATCC 15703: Nucleotide salvage pathway
Organism: Bifidobacterium adolescentis ATCC 15703
4 reactions and 3 genes.

- Adenine + 5-Phospho-alpha-D-ribose 1-diphosphate -> AMP + Diphosphate in the cytosol. Adenine Phosphoribosyltransferase (EC 2.4.2.7, 2.4.2.8), encoded by 367928.17.peg.865.
- Guanine + 5-Phospho-alpha-D-ribose 1-diphosphate -> GMP + Diphosphate in the cytosol. Guanine Phosphoribosyltransferase (EC 2.4.2.22, 2.4.2.7, 2.4.2.8), encoded by 367928.17.peg.435.
- Hypoxanthine + 5-Phospho-alpha-D-ribose 1-diphosphate -> IMP + Diphosphate in the cytosol. Hypoxanthine Phosphoribosyltransferase (Hypoxanthine) (EC 2.4.2.8), encoded by 367928.17.peg.435.
- 5-Phospho-alpha-D-ribose 1-diphosphate + uracil -> Diphosphate + UMP in the cytosol. uracil phosphoribosyltransferase (EC 2.4.2.9), encoded by 367928.17.peg.137.